cochliobolus_maize_leaf_community (niazchebuet/mazie_CH): Reactions with no subsystem (part 74 of 95)
Organism: an organism or community that the file does not name
2349 reactions and 3344 genes.

1748. MR01029[c]
   Thiols + Ubiquitin → UDP-L-Arabinose  (cytosol)
   Genes: GRMZM2G016819 or GRMZM2G180166 or GRMZM2G016819 or GRMZM2G089565 or GRMZM2G016819 or GRMZM2G447056 or GRMZM2G016819 or wtf1 or GRMZM2G016819 or GRMZM2G417963 or GRMZM2G016819 or GRMZM2G172158 or GRMZM2G016819 or GRMZM2G350157 or GRMZM2G016819 or GRMZM2G048392 or GRMZM2G016819 or GRMZM2G145816 or GRMZM2G016819 or GRMZM2G107136 or GRMZM2G016819 or GRMZM2G027991 or GRMZM2G016819 or GRMZM2G172451 or GRMZM2G016819 or GRMZM2G014709 or GRMZM2G016819 or GRMZM2G147920 or GRMZM2G016819 or GRMZM2G303655 or GRMZM2G016819 or GRMZM2G426486 or GRMZM2G016819 or GRMZM2G036186 or GRMZM2G016819 or GRMZM2G017789 or GRMZM2G016819 or GRMZM2G033375 or GRMZM2G016819 or GRMZM2G016323 or GRMZM2G016819 or AC149810.2_FGP003 or GRMZM2G016819 or GRMZM2G178120 or GRMZM2G016819 or GRMZM2G107696 or GRMZM2G016819 or GRMZM2G060327 or GRMZM2G016819 or GRMZM2G028733 or GRMZM2G016819 or GRMZM2G106222 or GRMZM2G016819 or GRMZM2G018508 or GRMZM2G016819 or GRMZM2G415790 or GRMZM2G016819 or GRMZM2G154621 or GRMZM2G016819 or GRMZM2G000404 or GRMZM2G016819 or GRMZM2G330690 or GRMZM2G016819 or GRMZM2G370188 or GRMZM2G016819 or GRMZM2G388987 or GRMZM2G016819 or GRMZM2G138165 or GRMZM2G016819 or GRMZM2G091151 or GRMZM2G016819 or GRMZM2G126447 or GRMZM2G016819 or GRMZM2G072146 or GRMZM2G016819 or GRMZM2G094705 or GRMZM2G016819 or GRMZM2G120076 or GRMZM2G016819 or GRMZM2G108739 or GRMZM2G016819 or GRMZM2G385619 or GRMZM2G016819 or AC202707.3_FGP002 or GRMZM2G016819 or GRMZM2G145226 or GRMZM2G016819 or GRMZM2G091069 or GRMZM2G016819 or GRMZM2G551402 or GRMZM2G016819 or GRMZM2G418232 or GRMZM2G016819 or GRMZM2G116314 or GRMZM2G016819 or GRMZM2G164418 or GRMZM2G016819 or GRMZM2G014805 or GRMZM2G016819 or GRMZM2G071441 or GRMZM2G016819 or GRMZM2G017086 or GRMZM2G016819 or GRMZM2G023239 or GRMZM2G016819 or GRMZM2G362778 or GRMZM2G016819 or GRMZM2G049568 or GRMZM2G016819 or GRMZM2G147667 or GRMZM2G016819 or GRMZM2G451357 or GRMZM2G016819 or GRMZM2G023694 or GRMZM2G016819 or GRMZM2G014917 or GRMZM2G016819 or GRMZM2G327635 or GRMZM2G016819 or GRMZM5G864266 or GRMZM2G016819 or GRMZM2G314133 or GRMZM2G016819 or GRMZM2G113821 or GRMZM2G016819 or GRMZM2G376074 or GRMZM2G016819 or GRMZM2G043542 or GRMZM2G016819 or GRMZM2G009655 or GRMZM2G016819 or GRMZM5G894518 or GRMZM2G016819 or GRMZM2G136443 or GRMZM2G016819 or GRMZM2G109977 or GRMZM2G180166 or GRMZM2G089565 or GRMZM2G180166 or GRMZM2G447056 or GRMZM2G180166 or wtf1 or GRMZM2G180166 or GRMZM2G417963 or GRMZM2G180166 or GRMZM2G172158 or GRMZM2G180166 or GRMZM2G350157 or GRMZM2G180166 or GRMZM2G048392 or GRMZM2G180166 or GRMZM2G145816 or GRMZM2G180166 or GRMZM2G107136 or GRMZM2G180166 or GRMZM2G027991 or GRMZM2G180166 or GRMZM2G172451 or GRMZM2G180166 or GRMZM2G014709 or GRMZM2G180166 or GRMZM2G147920 or GRMZM2G180166 or GRMZM2G303655 or GRMZM2G180166 or GRMZM2G426486 or GRMZM2G180166 or GRMZM2G036186 or GRMZM2G180166 or GRMZM2G017789 or GRMZM2G180166 or GRMZM2G033375 or GRMZM2G180166 or GRMZM2G016323 or GRMZM2G180166 or AC149810.2_FGP003 or GRMZM2G180166 or GRMZM2G178120 or GRMZM2G180166 or GRMZM2G107696 or GRMZM2G180166 or GRMZM2G060327 or GRMZM2G180166 or GRMZM2G028733 or GRMZM2G180166 or GRMZM2G106222 or GRMZM2G180166 or GRMZM2G018508 or GRMZM2G180166 or GRMZM2G415790 or GRMZM2G180166 or GRMZM2G154621 or GRMZM2G180166 or GRMZM2G000404 or GRMZM2G180166 or GRMZM2G330690 or GRMZM2G180166 or GRMZM2G370188 or GRMZM2G180166 or GRMZM2G388987 or GRMZM2G180166 or GRMZM2G138165 or GRMZM2G180166 or GRMZM2G091151 or GRMZM2G180166 or GRMZM2G126447 or GRMZM2G180166 or GRMZM2G072146 or GRMZM2G180166 or GRMZM2G094705 or GRMZM2G180166 or GRMZM2G120076 or GRMZM2G180166 or GRMZM2G108739 or GRMZM2G180166 or GRMZM2G385619 or GRMZM2G180166 or AC202707.3_FGP002 or GRMZM2G180166 or GRMZM2G145226 or GRMZM2G180166 or GRMZM2G091069 or GRMZM2G180166 or GRMZM2G551402 or GRMZM2G180166 or GRMZM2G418232 or GRMZM2G180166 or GRMZM2G116314 or GRMZM2G180166 or GRMZM2G164418 or GRMZM2G180166 or GRMZM2G014805 or GRMZM2G180166 or GRMZM2G071441 or GRMZM2G180166 or GRMZM2G017086 or GRMZM2G180166 or GRMZM2G023239 or GRMZM2G180166 or GRMZM2G362778 or GRMZM2G180166 or GRMZM2G049568 or GRMZM2G180166 or GRMZM2G147667 or GRMZM2G180166 or GRMZM2G451357 or GRMZM2G180166 or GRMZM2G023694 or GRMZM2G180166 or GRMZM2G014917 or GRMZM2G180166 or GRMZM2G327635 or GRMZM2G180166 or GRMZM5G864266 or GRMZM2G180166 or GRMZM2G314133 or GRMZM2G180166 or GRMZM2G113821 or GRMZM2G180166 or GRMZM2G376074 or GRMZM2G180166 or GRMZM2G043542 or GRMZM2G180166 or GRMZM2G009655 or GRMZM2G180166 or GRMZM5G894518 or GRMZM2G180166 or GRMZM2G136443 or GRMZM2G180166 or GRMZM2G109977 or GRMZM2G089565 or GRMZM2G447056 or GRMZM2G089565 or wtf1 or GRMZM2G089565 or GRMZM2G417963 or GRMZM2G089565 or GRMZM2G172158 or GRMZM2G089565 or GRMZM2G350157 or GRMZM2G089565 or GRMZM2G048392 or GRMZM2G089565 or GRMZM2G145816 or GRMZM2G089565 or GRMZM2G107136 or GRMZM2G089565 or GRMZM2G027991 or GRMZM2G089565 or GRMZM2G172451 or GRMZM2G089565 or GRMZM2G014709 or GRMZM2G089565 or GRMZM2G147920 or GRMZM2G089565 or GRMZM2G303655 or GRMZM2G089565 or GRMZM2G426486 or GRMZM2G089565 or GRMZM2G036186 or GRMZM2G089565 or GRMZM2G017789 or GRMZM2G089565 or GRMZM2G033375 or GRMZM2G089565 or GRMZM2G016323 or GRMZM2G089565 or AC149810.2_FGP003 or GRMZM2G089565 or GRMZM2G178120 or GRMZM2G089565 or GRMZM2G107696 or GRMZM2G089565 or GRMZM2G060327 or GRMZM2G089565 or GRMZM2G028733 or GRMZM2G089565 or GRMZM2G106222 or GRMZM2G089565 or GRMZM2G018508 or GRMZM2G089565 or GRMZM2G415790 or GRMZM2G089565 or GRMZM2G154621 or GRMZM2G089565 or GRMZM2G000404 or GRMZM2G089565 or GRMZM2G330690 or GRMZM2G089565 or GRMZM2G370188 or GRMZM2G089565 or GRMZM2G388987 or GRMZM2G089565 or GRMZM2G138165 or GRMZM2G089565 or GRMZM2G091151 or GRMZM2G089565 or GRMZM2G126447 or GRMZM2G089565 or GRMZM2G072146 or GRMZM2G089565 or GRMZM2G094705 or GRMZM2G089565 or GRMZM2G120076 or GRMZM2G089565 or GRMZM2G108739 or GRMZM2G089565 or GRMZM2G385619 or GRMZM2G089565 or AC202707.3_FGP002 or GRMZM2G089565 or GRMZM2G145226 or GRMZM2G089565 or GRMZM2G091069 or GRMZM2G089565 or GRMZM2G551402 or GRMZM2G089565 or GRMZM2G418232 or GRMZM2G089565 or GRMZM2G116314 or GRMZM2G089565 or GRMZM2G164418 or GRMZM2G089565 or GRMZM2G014805 or GRMZM2G089565 or GRMZM2G071441 or GRMZM2G089565 or GRMZM2G017086 or GRMZM2G089565 or GRMZM2G023239 or GRMZM2G089565 or GRMZM2G362778 or GRMZM2G089565 or GRMZM2G049568 or GRMZM2G089565 or GRMZM2G147667 or GRMZM2G089565 or GRMZM2G451357 or GRMZM2G089565 or GRMZM2G023694 or GRMZM2G089565 or GRMZM2G014917 or GRMZM2G089565 or GRMZM2G327635 or GRMZM2G089565 or GRMZM5G864266 or GRMZM2G089565 or GRMZM2G314133 or GRMZM2G089565 or GRMZM2G113821 or GRMZM2G089565 or GRMZM2G376074 or GRMZM2G089565 or GRMZM2G043542 or GRMZM2G089565 or GRMZM2G009655 or GRMZM2G089565 or GRMZM5G894518 or GRMZM2G089565 or GRMZM2G136443 or GRMZM2G089565 or GRMZM2G109977 or GRMZM2G447056 or wtf1 or GRMZM2G447056 or GRMZM2G417963 or GRMZM2G447056 or GRMZM2G172158 or GRMZM2G447056 or GRMZM2G350157 or GRMZM2G447056 or GRMZM2G048392 or GRMZM2G447056 or GRMZM2G145816 or GRMZM2G447056 or GRMZM2G107136 or GRMZM2G447056 or GRMZM2G027991 or GRMZM2G447056 or GRMZM2G172451 or GRMZM2G447056 or GRMZM2G014709 or GRMZM2G447056 or GRMZM2G147920 or GRMZM2G447056 or GRMZM2G303655 or GRMZM2G447056 or GRMZM2G426486 or GRMZM2G447056 or GRMZM2G036186 or GRMZM2G447056 or GRMZM2G017789 or GRMZM2G447056 or GRMZM2G033375 or GRMZM2G447056 or GRMZM2G016323 or GRMZM2G447056 or AC149810.2_FGP003 or GRMZM2G447056 or GRMZM2G178120 or GRMZM2G447056 or GRMZM2G107696 or GRMZM2G447056 or GRMZM2G060327 or GRMZM2G447056 or GRMZM2G028733 or GRMZM2G447056 or GRMZM2G106222 or GRMZM2G447056 or GRMZM2G018508 or GRMZM2G447056 or GRMZM2G415790 or GRMZM2G447056 or GRMZM2G154621 or GRMZM2G447056 or GRMZM2G000404 or GRMZM2G447056 or GRMZM2G330690 or GRMZM2G447056 or GRMZM2G370188 or GRMZM2G447056 or GRMZM2G388987 or GRMZM2G447056 or GRMZM2G138165 or GRMZM2G447056 or GRMZM2G091151 or GRMZM2G447056 or GRMZM2G126447 or GRMZM2G447056 or GRMZM2G072146 or GRMZM2G447056 or GRMZM2G094705 or GRMZM2G447056 or GRMZM2G120076 or GRMZM2G447056 or GRMZM2G108739 or GRMZM2G447056 or GRMZM2G385619 or GRMZM2G447056 or AC202707.3_FGP002 or GRMZM2G447056 or GRMZM2G145226 or GRMZM2G447056 or GRMZM2G091069 or GRMZM2G447056 or GRMZM2G551402 or GRMZM2G447056 or GRMZM2G418232 or GRMZM2G447056 or GRMZM2G116314 or GRMZM2G447056 or GRMZM2G164418 or GRMZM2G447056 or GRMZM2G014805 or GRMZM2G447056 or GRMZM2G071441 or GRMZM2G447056 or GRMZM2G017086 or GRMZM2G447056 or GRMZM2G023239 or GRMZM2G447056 or GRMZM2G362778 or GRMZM2G447056 or GRMZM2G049568 or GRMZM2G447056 or GRMZM2G147667 or GRMZM2G447056 or GRMZM2G451357 or GRMZM2G447056 or GRMZM2G023694 or GRMZM2G447056 or GRMZM2G014917 or GRMZM2G447056 or GRMZM2G327635 or GRMZM2G447056 or GRMZM5G864266 or GRMZM2G447056 or GRMZM2G314133 or GRMZM2G447056 or GRMZM2G113821 or GRMZM2G447056 or GRMZM2G376074 or GRMZM2G447056 or GRMZM2G043542 or GRMZM2G447056 or GRMZM2G009655 or GRMZM2G447056 or GRMZM5G894518 or GRMZM2G447056 or GRMZM2G136443 or GRMZM2G447056 or GRMZM2G109977 or wtf1 or GRMZM2G417963 or wtf1 or GRMZM2G172158 or wtf1 or GRMZM2G350157 or wtf1 or GRMZM2G048392 or wtf1 or GRMZM2G145816 or wtf1 or GRMZM2G107136 or wtf1 or GRMZM2G027991 or wtf1 or GRMZM2G172451 or wtf1 or GRMZM2G014709 or wtf1 or GRMZM2G147920 or wtf1 or GRMZM2G303655 or wtf1 or GRMZM2G426486 or wtf1 or GRMZM2G036186 or wtf1 or GRMZM2G017789 or wtf1 or GRMZM2G033375 or wtf1 or GRMZM2G016323 or wtf1 or AC149810.2_FGP003 or wtf1 or GRMZM2G178120 or wtf1 or GRMZM2G107696 or wtf1 or GRMZM2G060327 or wtf1 or GRMZM2G028733 or wtf1 or GRMZM2G106222 or wtf1 or GRMZM2G018508 or wtf1 or GRMZM2G415790 or wtf1 or GRMZM2G154621 or wtf1 or GRMZM2G000404 or wtf1 or GRMZM2G330690 or wtf1 or GRMZM2G370188 or wtf1 or GRMZM2G388987 or wtf1 or GRMZM2G138165 or wtf1 or GRMZM2G091151 or wtf1 or GRMZM2G126447 or wtf1 or GRMZM2G072146 or wtf1 or GRMZM2G094705 or wtf1 or GRMZM2G120076 or wtf1 or GRMZM2G108739 or wtf1 or GRMZM2G385619 or wtf1 or AC202707.3_FGP002 or wtf1 or GRMZM2G145226 or wtf1 or GRMZM2G091069 or wtf1 or GRMZM2G551402 or wtf1 or GRMZM2G418232 or wtf1 or GRMZM2G116314 or wtf1 or GRMZM2G164418 or wtf1 or GRMZM2G014805 or wtf1 or GRMZM2G071441 or wtf1 or GRMZM2G017086 or wtf1 or GRMZM2G023239 or wtf1 or GRMZM2G362778 or wtf1 or GRMZM2G049568 or wtf1 or GRMZM2G147667 or wtf1 or GRMZM2G451357 or wtf1 or GRMZM2G023694 or wtf1 or GRMZM2G014917 or wtf1 or GRMZM2G327635 or wtf1 or GRMZM5G864266 or wtf1 or GRMZM2G314133 or wtf1 or GRMZM2G113821 or wtf1 or GRMZM2G376074 or wtf1 or GRMZM2G043542 or wtf1 or GRMZM2G009655 or wtf1 or GRMZM5G894518 or wtf1 or GRMZM2G136443 or wtf1 or GRMZM2G109977 or GRMZM2G417963 or GRMZM2G172158 or GRMZM2G417963 or GRMZM2G350157 or GRMZM2G417963 or GRMZM2G048392 or GRMZM2G417963 or GRMZM2G145816 or GRMZM2G417963 or GRMZM2G107136 or GRMZM2G417963 or GRMZM2G027991 or GRMZM2G417963 or GRMZM2G172451 or GRMZM2G417963 or GRMZM2G014709 or GRMZM2G417963 or GRMZM2G147920 or GRMZM2G417963 or GRMZM2G303655 or GRMZM2G417963 or GRMZM2G426486 or GRMZM2G417963 or GRMZM2G036186 or GRMZM2G417963 or GRMZM2G017789 or GRMZM2G417963 or GRMZM2G033375 or GRMZM2G417963 or GRMZM2G016323 or GRMZM2G417963 or AC149810.2_FGP003 or GRMZM2G417963 or GRMZM2G178120 or GRMZM2G417963 or GRMZM2G107696 or GRMZM2G417963 or GRMZM2G060327 or GRMZM2G417963 or GRMZM2G028733 or GRMZM2G417963 or GRMZM2G106222 or GRMZM2G417963 or GRMZM2G018508 or GRMZM2G417963 or GRMZM2G415790 or GRMZM2G417963 or GRMZM2G154621 or GRMZM2G417963 or GRMZM2G000404 or GRMZM2G417963 or GRMZM2G330690 or GRMZM2G417963 or GRMZM2G370188 or GRMZM2G417963 or GRMZM2G388987 or GRMZM2G417963 or GRMZM2G138165 or GRMZM2G417963 or GRMZM2G091151 or GRMZM2G417963 or GRMZM2G126447 or GRMZM2G417963 or GRMZM2G072146 or GRMZM2G417963 or GRMZM2G094705 or GRMZM2G417963 or GRMZM2G120076 or GRMZM2G417963 or GRMZM2G108739 or GRMZM2G417963 or GRMZM2G385619 or GRMZM2G417963 or AC202707.3_FGP002 or GRMZM2G417963 or GRMZM2G145226 or GRMZM2G417963 or GRMZM2G091069 or GRMZM2G417963 or GRMZM2G551402 or GRMZM2G417963 or GRMZM2G418232 or GRMZM2G417963 or GRMZM2G116314 or GRMZM2G417963 or GRMZM2G164418 or GRMZM2G417963 or GRMZM2G014805 or GRMZM2G417963 or GRMZM2G071441 or GRMZM2G417963 or GRMZM2G017086 or GRMZM2G417963 or GRMZM2G023239 or GRMZM2G417963 or GRMZM2G362778 or GRMZM2G417963 or GRMZM2G049568 or GRMZM2G417963 or GRMZM2G147667 or GRMZM2G417963 or GRMZM2G451357 or GRMZM2G417963 or GRMZM2G023694 or GRMZM2G417963 or GRMZM2G014917 or GRMZM2G417963 or GRMZM2G327635 or GRMZM2G417963 or GRMZM5G864266 or GRMZM2G417963 or GRMZM2G314133 or GRMZM2G417963 or GRMZM2G113821 or GRMZM2G417963 or GRMZM2G376074 or GRMZM2G417963 or GRMZM2G043542 or GRMZM2G417963 or GRMZM2G009655 or GRMZM2G417963 or GRMZM5G894518 or GRMZM2G417963 or GRMZM2G136443 or GRMZM2G417963 or GRMZM2G109977 or GRMZM2G172158 or GRMZM2G350157 or GRMZM2G172158 or GRMZM2G048392 or GRMZM2G172158 or GRMZM2G145816 or GRMZM2G172158 or GRMZM2G107136 or GRMZM2G172158 or GRMZM2G027991 or GRMZM2G172158 or GRMZM2G172451 or GRMZM2G172158 or GRMZM2G014709 or GRMZM2G172158 or GRMZM2G147920 or GRMZM2G172158 or GRMZM2G303655 or GRMZM2G172158 or GRMZM2G426486 or GRMZM2G172158 or GRMZM2G036186 or GRMZM2G172158 or GRMZM2G017789 or GRMZM2G172158 or GRMZM2G033375 or GRMZM2G172158 or GRMZM2G016323 or GRMZM2G172158 or AC149810.2_FGP003 or GRMZM2G172158 or GRMZM2G178120 or GRMZM2G172158 or GRMZM2G107696 or GRMZM2G172158 or GRMZM2G060327 or GRMZM2G172158 or GRMZM2G028733 or GRMZM2G172158 or GRMZM2G106222 or GRMZM2G172158 or GRMZM2G018508 or GRMZM2G172158 or GRMZM2G415790 or GRMZM2G172158 or GRMZM2G154621 or GRMZM2G172158 or GRMZM2G000404 or GRMZM2G172158 or GRMZM2G330690 or GRMZM2G172158 or GRMZM2G370188 or GRMZM2G172158 or GRMZM2G388987 or GRMZM2G172158 or GRMZM2G138165 or GRMZM2G172158 or GRMZM2G091151 or GRMZM2G172158 or GRMZM2G126447 or GRMZM2G172158 or GRMZM2G072146 or GRMZM2G172158 or GRMZM2G094705 or GRMZM2G172158 or GRMZM2G120076 or GRMZM2G172158 or GRMZM2G108739 or GRMZM2G172158 or GRMZM2G385619 or GRMZM2G172158 or AC202707.3_FGP002 or GRMZM2G172158 or GRMZM2G145226 or GRMZM2G172158 or GRMZM2G091069 or GRMZM2G172158 or GRMZM2G551402 or GRMZM2G172158 or GRMZM2G418232 or GRMZM2G172158 or GRMZM2G116314 or GRMZM2G172158 or GRMZM2G164418 or GRMZM2G172158 or GRMZM2G014805 or GRMZM2G172158 or GRMZM2G071441 or GRMZM2G172158 or GRMZM2G017086 or GRMZM2G172158 or GRMZM2G023239 or GRMZM2G172158 or GRMZM2G362778 or GRMZM2G172158 or GRMZM2G049568 or GRMZM2G172158 or GRMZM2G147667 or GRMZM2G172158 or GRMZM2G451357 or GRMZM2G172158 or GRMZM2G023694 or GRMZM2G172158 or GRMZM2G014917 or GRMZM2G172158 or GRMZM2G327635 or GRMZM2G172158 or GRMZM5G864266 or GRMZM2G172158 or GRMZM2G314133 or GRMZM2G172158 or GRMZM2G113821 or GRMZM2G172158 or GRMZM2G376074 or GRMZM2G172158 or GRMZM2G043542 or GRMZM2G172158 or GRMZM2G009655 or GRMZM2G172158 or GRMZM5G894518 or GRMZM2G172158 or GRMZM2G136443 or GRMZM2G172158 or GRMZM2G109977 or GRMZM2G350157 or GRMZM2G048392 or GRMZM2G350157 or GRMZM2G145816 or GRMZM2G350157 or GRMZM2G107136 or GRMZM2G350157 or GRMZM2G027991 or GRMZM2G350157 or GRMZM2G172451 or GRMZM2G350157 or GRMZM2G014709 or GRMZM2G350157 or GRMZM2G147920 or GRMZM2G350157 or GRMZM2G303655 or GRMZM2G350157 or GRMZM2G426486 or GRMZM2G350157 or GRMZM2G036186 or GRMZM2G350157 or GRMZM2G017789 or GRMZM2G350157 or GRMZM2G033375 or GRMZM2G350157 or GRMZM2G016323 or GRMZM2G350157 or AC149810.2_FGP003 or GRMZM2G350157 or GRMZM2G178120 or GRMZM2G350157 or GRMZM2G107696 or GRMZM2G350157 or GRMZM2G060327 or GRMZM2G350157 or GRMZM2G028733 or GRMZM2G350157 or GRMZM2G106222 or GRMZM2G350157 or GRMZM2G018508 or GRMZM2G350157 or GRMZM2G415790 or GRMZM2G350157 or GRMZM2G154621 or GRMZM2G350157 or GRMZM2G000404 or GRMZM2G350157 or GRMZM2G330690 or GRMZM2G350157 or GRMZM2G370188 or GRMZM2G350157 or GRMZM2G388987 or GRMZM2G350157 or GRMZM2G138165 or GRMZM2G350157 or GRMZM2G091151 or GRMZM2G350157 or GRMZM2G126447 or GRMZM2G350157 or GRMZM2G072146 or GRMZM2G350157 or GRMZM2G094705 or GRMZM2G350157 or GRMZM2G120076 or GRMZM2G350157 or GRMZM2G108739 or GRMZM2G350157 or GRMZM2G385619 or GRMZM2G350157 or AC202707.3_FGP002 or GRMZM2G350157 or GRMZM2G145226 or GRMZM2G350157 or GRMZM2G091069 or GRMZM2G350157 or GRMZM2G551402 or GRMZM2G350157 or GRMZM2G418232 or GRMZM2G350157 or GRMZM2G116314 or GRMZM2G350157 or GRMZM2G164418 or GRMZM2G350157 or GRMZM2G014805 or GRMZM2G350157 or GRMZM2G071441 or GRMZM2G350157 or GRMZM2G017086 or GRMZM2G350157 or GRMZM2G023239 or GRMZM2G350157 or GRMZM2G362778 or GRMZM2G350157 or GRMZM2G049568 or GRMZM2G350157 or GRMZM2G147667 or GRMZM2G350157 or GRMZM2G451357 or GRMZM2G350157 or GRMZM2G023694 or GRMZM2G350157 or GRMZM2G014917 or GRMZM2G350157 or GRMZM2G327635 or GRMZM2G350157 or GRMZM5G864266 or GRMZM2G350157 or GRMZM2G314133 or GRMZM2G350157 or GRMZM2G113821 or GRMZM2G350157 or GRMZM2G376074 or GRMZM2G350157 or GRMZM2G043542 or GRMZM2G350157 or GRMZM2G009655 or GRMZM2G350157 or GRMZM5G894518 or GRMZM2G350157 or GRMZM2G136443 or GRMZM2G350157 or GRMZM2G109977 or GRMZM2G048392 or GRMZM2G145816 or GRMZM2G048392 or GRMZM2G107136 or GRMZM2G048392 or GRMZM2G027991 or GRMZM2G048392 or GRMZM2G172451 or GRMZM2G048392 or GRMZM2G014709 or GRMZM2G048392 or GRMZM2G147920 or GRMZM2G048392 or GRMZM2G303655 or GRMZM2G048392 or GRMZM2G426486 or GRMZM2G048392 or GRMZM2G036186 or GRMZM2G048392 or GRMZM2G017789 or GRMZM2G048392 or GRMZM2G033375 or GRMZM2G048392 or GRMZM2G016323 or GRMZM2G048392 or AC149810.2_FGP003 or GRMZM2G048392 or GRMZM2G178120 or GRMZM2G048392 or GRMZM2G107696 or GRMZM2G048392 or GRMZM2G060327 or GRMZM2G048392 or GRMZM2G028733 or GRMZM2G048392 or GRMZM2G106222 or GRMZM2G048392 or GRMZM2G018508 or GRMZM2G048392 or GRMZM2G415790 or GRMZM2G048392 or GRMZM2G154621 or GRMZM2G048392 or GRMZM2G000404 or GRMZM2G048392 or GRMZM2G330690 or GRMZM2G048392 or GRMZM2G370188 or GRMZM2G048392 or GRMZM2G388987 or GRMZM2G048392 or GRMZM2G138165 or GRMZM2G048392 or GRMZM2G091151 or GRMZM2G048392 or GRMZM2G126447 or GRMZM2G048392 or GRMZM2G072146 or GRMZM2G048392 or GRMZM2G094705 or GRMZM2G048392 or GRMZM2G120076 or GRMZM2G048392 or GRMZM2G108739 or GRMZM2G048392 or GRMZM2G385619 or GRMZM2G048392 or AC202707.3_FGP002 or GRMZM2G048392 or GRMZM2G145226 or GRMZM2G048392 or GRMZM2G091069 or GRMZM2G048392 or GRMZM2G551402 or GRMZM2G048392 or GRMZM2G418232 or GRMZM2G048392 or GRMZM2G116314 or GRMZM2G048392 or GRMZM2G164418 or GRMZM2G048392 or GRMZM2G014805 or GRMZM2G048392 or GRMZM2G071441 or GRMZM2G048392 or GRMZM2G017086 or GRMZM2G048392 or GRMZM2G023239 or GRMZM2G048392 or GRMZM2G362778 or GRMZM2G048392 or GRMZM2G049568 or GRMZM2G048392 or GRMZM2G147667 or GRMZM2G048392 or GRMZM2G451357 or GRMZM2G048392 or GRMZM2G023694 or GRMZM2G048392 or GRMZM2G014917 or GRMZM2G048392 or GRMZM2G327635 or GRMZM2G048392 or GRMZM5G864266 or GRMZM2G048392 or GRMZM2G314133 or GRMZM2G048392 or GRMZM2G113821 or GRMZM2G048392 or GRMZM2G376074 or GRMZM2G048392 or GRMZM2G043542 or GRMZM2G048392 or GRMZM2G009655 or GRMZM2G048392 or GRMZM5G894518 or GRMZM2G048392 or GRMZM2G136443 or GRMZM2G048392 or GRMZM2G109977 or GRMZM2G145816 or GRMZM2G107136 or GRMZM2G145816 or GRMZM2G027991 or GRMZM2G145816 or GRMZM2G172451 or GRMZM2G145816 or GRMZM2G014709 or GRMZM2G145816 or GRMZM2G147920 or GRMZM2G145816 or GRMZM2G303655 or GRMZM2G145816 or GRMZM2G426486 or GRMZM2G145816 or GRMZM2G036186 or GRMZM2G145816 or GRMZM2G017789 or GRMZM2G145816 or GRMZM2G033375 or GRMZM2G145816 or GRMZM2G016323 or GRMZM2G145816 or AC149810.2_FGP003 or GRMZM2G145816 or GRMZM2G178120 or GRMZM2G145816 or GRMZM2G107696 or GRMZM2G145816 or GRMZM2G060327 or GRMZM2G145816 or GRMZM2G028733 or GRMZM2G145816 or GRMZM2G106222 or GRMZM2G145816 or GRMZM2G018508 or GRMZM2G145816 or GRMZM2G415790 or GRMZM2G145816 or GRMZM2G154621 or GRMZM2G145816 or GRMZM2G000404 or GRMZM2G145816 or GRMZM2G330690 or GRMZM2G145816 or GRMZM2G370188 or GRMZM2G145816 or GRMZM2G388987 or GRMZM2G145816 or GRMZM2G138165 or GRMZM2G145816 or GRMZM2G091151 or GRMZM2G145816 or GRMZM2G126447 or GRMZM2G145816 or GRMZM2G072146 or GRMZM2G145816 or GRMZM2G094705 or GRMZM2G145816 or GRMZM2G120076 or GRMZM2G145816 or GRMZM2G108739 or GRMZM2G145816 or GRMZM2G385619 or GRMZM2G145816 or AC202707.3_FGP002 or GRMZM2G145816 or GRMZM2G145226 or GRMZM2G145816 or GRMZM2G091069 or GRMZM2G145816 or GRMZM2G551402 or GRMZM2G145816 or GRMZM2G418232 or GRMZM2G145816 or GRMZM2G116314 or GRMZM2G145816 or GRMZM2G164418 or GRMZM2G145816 or GRMZM2G014805 or GRMZM2G145816 or GRMZM2G071441 or GRMZM2G145816 or GRMZM2G017086 or GRMZM2G145816 or GRMZM2G023239 or GRMZM2G145816 or GRMZM2G362778 or GRMZM2G145816 or GRMZM2G049568 or GRMZM2G145816 or GRMZM2G147667 or GRMZM2G145816 or GRMZM2G451357 or GRMZM2G145816 or GRMZM2G023694 or GRMZM2G145816 or GRMZM2G014917 or GRMZM2G145816 or GRMZM2G327635 or GRMZM2G145816 or GRMZM5G864266 or GRMZM2G145816 or GRMZM2G314133 or GRMZM2G145816 or GRMZM2G113821 or GRMZM2G145816 or GRMZM2G376074 or GRMZM2G145816 or GRMZM2G043542 or GRMZM2G145816 or GRMZM2G009655 or GRMZM2G145816 or GRMZM5G894518 or GRMZM2G145816 or GRMZM2G136443 or GRMZM2G145816 or GRMZM2G109977 or GRMZM2G107136 or GRMZM2G027991 or GRMZM2G107136 or GRMZM2G172451 or GRMZM2G107136 or GRMZM2G014709 or GRMZM2G107136 or GRMZM2G147920 or GRMZM2G107136 or GRMZM2G303655 or GRMZM2G107136 or GRMZM2G426486 or GRMZM2G107136 or GRMZM2G036186 or GRMZM2G107136 or GRMZM2G017789 or GRMZM2G107136 or GRMZM2G033375 or GRMZM2G107136 or GRMZM2G016323 or GRMZM2G107136 or AC149810.2_FGP003 or GRMZM2G107136 or GRMZM2G178120 or GRMZM2G107136 or GRMZM2G107696 or GRMZM2G107136 or GRMZM2G060327 or GRMZM2G107136 or GRMZM2G028733 or GRMZM2G107136 or GRMZM2G106222 or GRMZM2G107136 or GRMZM2G018508 or GRMZM2G107136 or GRMZM2G415790 or GRMZM2G107136 or GRMZM2G154621 or GRMZM2G107136 or GRMZM2G000404 or GRMZM2G107136 or GRMZM2G330690 or GRMZM2G107136 or GRMZM2G370188 or GRMZM2G107136 or GRMZM2G388987 or GRMZM2G107136 or GRMZM2G138165 or GRMZM2G107136 or GRMZM2G091151 or GRMZM2G107136 or GRMZM2G126447 or GRMZM2G107136 or GRMZM2G072146 or GRMZM2G107136 or GRMZM2G094705 or GRMZM2G107136 or GRMZM2G120076 or GRMZM2G107136 or GRMZM2G108739 or GRMZM2G107136 or GRMZM2G385619 or GRMZM2G107136 or AC202707.3_FGP002 or GRMZM2G107136 or GRMZM2G145226 or GRMZM2G107136 or GRMZM2G091069 or GRMZM2G107136 or GRMZM2G551402 or GRMZM2G107136 or GRMZM2G418232 or GRMZM2G107136 or GRMZM2G116314 or GRMZM2G107136 or GRMZM2G164418 or GRMZM2G107136 or GRMZM2G014805 or GRMZM2G107136 or GRMZM2G071441 or GRMZM2G107136 or GRMZM2G017086 or GRMZM2G107136 or GRMZM2G023239 or GRMZM2G107136 or GRMZM2G362778 or GRMZM2G107136 or GRMZM2G049568 or GRMZM2G107136 or GRMZM2G147667 or GRMZM2G107136 or GRMZM2G451357 or GRMZM2G107136 or GRMZM2G023694 or GRMZM2G107136 or GRMZM2G014917 or GRMZM2G107136 or GRMZM2G327635 or GRMZM2G107136 or GRMZM5G864266 or GRMZM2G107136 or GRMZM2G314133 or GRMZM2G107136 or GRMZM2G113821 or GRMZM2G107136 or GRMZM2G376074 or GRMZM2G107136 or GRMZM2G043542 or GRMZM2G107136 or GRMZM2G009655 or GRMZM2G107136 or GRMZM5G894518 or GRMZM2G107136 or GRMZM2G136443 or GRMZM2G107136 or GRMZM2G109977 or GRMZM2G027991 or GRMZM2G172451 or GRMZM2G027991 or GRMZM2G014709 or GRMZM2G027991 or GRMZM2G147920 or GRMZM2G027991 or GRMZM2G303655 or GRMZM2G027991 or GRMZM2G426486 or GRMZM2G027991 or GRMZM2G036186 or GRMZM2G027991 or GRMZM2G017789 or GRMZM2G027991 or GRMZM2G033375 or GRMZM2G027991 or GRMZM2G016323 or GRMZM2G027991 or AC149810.2_FGP003 or GRMZM2G027991 or GRMZM2G178120 or GRMZM2G027991 or GRMZM2G107696 or GRMZM2G027991 or GRMZM2G060327 or GRMZM2G027991 or GRMZM2G028733 or GRMZM2G027991 or GRMZM2G106222 or GRMZM2G027991 or GRMZM2G018508 or GRMZM2G027991 or GRMZM2G415790 or GRMZM2G027991 or GRMZM2G154621 or GRMZM2G027991 or GRMZM2G000404 or GRMZM2G027991 or GRMZM2G330690 or GRMZM2G027991 or GRMZM2G370188 or GRMZM2G027991 or GRMZM2G388987 or GRMZM2G027991 or GRMZM2G138165 or GRMZM2G027991 or GRMZM2G091151 or GRMZM2G027991 or GRMZM2G126447 or GRMZM2G027991 or GRMZM2G072146 or GRMZM2G027991 or GRMZM2G094705 or GRMZM2G027991 or GRMZM2G120076 or GRMZM2G027991 or GRMZM2G108739 or GRMZM2G027991 or GRMZM2G385619 or GRMZM2G027991 or AC202707.3_FGP002 or GRMZM2G027991 or GRMZM2G145226 or GRMZM2G027991 or GRMZM2G091069 or GRMZM2G027991 or GRMZM2G551402 or GRMZM2G027991 or GRMZM2G418232 or GRMZM2G027991 or GRMZM2G116314 or GRMZM2G027991 or GRMZM2G164418 or GRMZM2G027991 or GRMZM2G014805 or GRMZM2G027991 or GRMZM2G071441 or GRMZM2G027991 or GRMZM2G017086 or GRMZM2G027991 or GRMZM2G023239 or GRMZM2G027991 or GRMZM2G362778 or GRMZM2G027991 or GRMZM2G049568 or GRMZM2G027991 or GRMZM2G147667 or GRMZM2G027991 or GRMZM2G451357 or GRMZM2G027991 or GRMZM2G023694 or GRMZM2G027991 or GRMZM2G014917 or GRMZM2G027991 or GRMZM2G327635 or GRMZM2G027991 or GRMZM5G864266 or GRMZM2G027991 or GRMZM2G314133 or GRMZM2G027991 or GRMZM2G113821 or GRMZM2G027991 or GRMZM2G376074 or GRMZM2G027991 or GRMZM2G043542 or GRMZM2G027991 or GRMZM2G009655 or GRMZM2G027991 or GRMZM5G894518 or GRMZM2G027991 or GRMZM2G136443 or GRMZM2G027991 or GRMZM2G109977 or GRMZM2G172451 or GRMZM2G014709 or GRMZM2G172451 or GRMZM2G147920 or GRMZM2G172451 or GRMZM2G303655 or GRMZM2G172451 or GRMZM2G426486 or GRMZM2G172451 or GRMZM2G036186 or GRMZM2G172451 or GRMZM2G017789 or GRMZM2G172451 or GRMZM2G033375 or GRMZM2G172451 or GRMZM2G016323 or GRMZM2G172451 or AC149810.2_FGP003 or GRMZM2G172451 or GRMZM2G178120 or GRMZM2G172451 or GRMZM2G107696 or GRMZM2G172451 or GRMZM2G060327 or GRMZM2G172451 or GRMZM2G028733 or GRMZM2G172451 or GRMZM2G106222 or GRMZM2G172451 or GRMZM2G018508 or GRMZM2G172451 or GRMZM2G415790 or GRMZM2G172451 or GRMZM2G154621 or GRMZM2G172451 or GRMZM2G000404 or GRMZM2G172451 or GRMZM2G330690 or GRMZM2G172451 or GRMZM2G370188 or GRMZM2G172451 or GRMZM2G388987 or GRMZM2G172451 or GRMZM2G138165 or GRMZM2G172451 or GRMZM2G091151 or GRMZM2G172451 or GRMZM2G126447 or GRMZM2G172451 or GRMZM2G072146 or GRMZM2G172451 or GRMZM2G094705 or GRMZM2G172451 or GRMZM2G120076 or GRMZM2G172451 or GRMZM2G108739 or GRMZM2G172451 or GRMZM2G385619 or GRMZM2G172451 or AC202707.3_FGP002 or GRMZM2G172451 or GRMZM2G145226 or GRMZM2G172451 or GRMZM2G091069 or GRMZM2G172451 or GRMZM2G551402 or GRMZM2G172451 or GRMZM2G418232 or GRMZM2G172451 or GRMZM2G116314 or GRMZM2G172451 or GRMZM2G164418 or GRMZM2G172451 or GRMZM2G014805 or GRMZM2G172451 or GRMZM2G071441 or GRMZM2G172451 or GRMZM2G017086 or GRMZM2G172451 or GRMZM2G023239 or GRMZM2G172451 or GRMZM2G362778 or GRMZM2G172451 or GRMZM2G049568 or GRMZM2G172451 or GRMZM2G147667 or GRMZM2G172451 or GRMZM2G451357 or GRMZM2G172451 or GRMZM2G023694 or GRMZM2G172451 or GRMZM2G014917 or GRMZM2G172451 or GRMZM2G327635 or GRMZM2G172451 or GRMZM5G864266 or GRMZM2G172451 or GRMZM2G314133 or GRMZM2G172451 or GRMZM2G113821 or GRMZM2G172451 or GRMZM2G376074 or GRMZM2G172451 or GRMZM2G043542 or GRMZM2G172451 or GRMZM2G009655 or GRMZM2G172451 or GRMZM5G894518 or GRMZM2G172451 or GRMZM2G136443 or GRMZM2G172451 or GRMZM2G109977 or GRMZM2G014709 or GRMZM2G147920 or GRMZM2G014709 or GRMZM2G303655 or GRMZM2G014709 or GRMZM2G426486 or GRMZM2G014709 or GRMZM2G036186 or GRMZM2G014709 or GRMZM2G017789 or GRMZM2G014709 or GRMZM2G033375 or GRMZM2G014709 or GRMZM2G016323 or GRMZM2G014709 or AC149810.2_FGP003 or GRMZM2G014709 or GRMZM2G178120 or GRMZM2G014709 or GRMZM2G107696 or GRMZM2G014709 or GRMZM2G060327 or GRMZM2G014709 or GRMZM2G028733 or GRMZM2G014709 or GRMZM2G106222 or GRMZM2G014709 or GRMZM2G018508 or GRMZM2G014709 or GRMZM2G415790 or GRMZM2G014709 or GRMZM2G154621 or GRMZM2G014709 or GRMZM2G000404 or GRMZM2G014709 or GRMZM2G330690 or GRMZM2G014709 or GRMZM2G370188 or GRMZM2G014709 or GRMZM2G388987 or GRMZM2G014709 or GRMZM2G138165 or GRMZM2G014709 or GRMZM2G091151 or GRMZM2G014709 or GRMZM2G126447 or GRMZM2G014709 or GRMZM2G072146 or GRMZM2G014709 or GRMZM2G094705 or GRMZM2G014709 or GRMZM2G120076 or GRMZM2G014709 or GRMZM2G108739 or GRMZM2G014709 or GRMZM2G385619 or GRMZM2G014709 or AC202707.3_FGP002 or GRMZM2G014709 or GRMZM2G145226 or GRMZM2G014709 or GRMZM2G091069 or GRMZM2G014709 or GRMZM2G551402 or GRMZM2G014709 or GRMZM2G418232 or GRMZM2G014709 or GRMZM2G116314 or GRMZM2G014709 or GRMZM2G164418 or GRMZM2G014709 or GRMZM2G014805 or GRMZM2G014709 or GRMZM2G071441 or GRMZM2G014709 or GRMZM2G017086 or GRMZM2G014709 or GRMZM2G023239 or GRMZM2G014709 or GRMZM2G362778 or GRMZM2G014709 or GRMZM2G049568 or GRMZM2G014709 or GRMZM2G147667 or GRMZM2G014709 or GRMZM2G451357 or GRMZM2G014709 or GRMZM2G023694 or GRMZM2G014709 or GRMZM2G014917 or GRMZM2G014709 or GRMZM2G327635 or GRMZM2G014709 or GRMZM5G864266 or GRMZM2G014709 or GRMZM2G314133 or GRMZM2G014709 or GRMZM2G113821 or GRMZM2G014709 or GRMZM2G376074 or GRMZM2G014709 or GRMZM2G043542 or GRMZM2G014709 or GRMZM2G009655 or GRMZM2G014709 or GRMZM5G894518 or GRMZM2G014709 or GRMZM2G136443 or GRMZM2G014709 or GRMZM2G109977 or GRMZM2G147920 or GRMZM2G303655 or GRMZM2G147920 or GRMZM2G426486 or GRMZM2G147920 or GRMZM2G036186 or GRMZM2G147920 or GRMZM2G017789 or GRMZM2G147920 or GRMZM2G033375 or GRMZM2G147920 or GRMZM2G016323 or GRMZM2G147920 or AC149810.2_FGP003 or GRMZM2G147920 or GRMZM2G178120 or GRMZM2G147920 or GRMZM2G107696 or GRMZM2G147920 or GRMZM2G060327 or GRMZM2G147920 or GRMZM2G028733 or GRMZM2G147920 or GRMZM2G106222 or GRMZM2G147920 or GRMZM2G018508 or GRMZM2G147920 or GRMZM2G415790 or GRMZM2G147920 or GRMZM2G154621 or GRMZM2G147920 or GRMZM2G000404 or GRMZM2G147920 or GRMZM2G330690 or GRMZM2G147920 or GRMZM2G370188 or GRMZM2G147920 or GRMZM2G388987 or GRMZM2G147920 or GRMZM2G138165 or GRMZM2G147920 or GRMZM2G091151 or GRMZM2G147920 or GRMZM2G126447 or GRMZM2G147920 or GRMZM2G072146 or GRMZM2G147920 or GRMZM2G094705 or GRMZM2G147920 or GRMZM2G120076 or GRMZM2G147920 or GRMZM2G108739 or GRMZM2G147920 or GRMZM2G385619 or GRMZM2G147920 or AC202707.3_FGP002 or GRMZM2G147920 or GRMZM2G145226 or GRMZM2G147920 or GRMZM2G091069 or GRMZM2G147920 or GRMZM2G551402 or GRMZM2G147920 or GRMZM2G418232 or GRMZM2G147920 or GRMZM2G116314 or GRMZM2G147920 or

(continued) GRMZM2G164418 or GRMZM2G147920 or GRMZM2G014805 or GRMZM2G147920 or GRMZM2G071441 or GRMZM2G147920 or GRMZM2G017086 or GRMZM2G147920 or GRMZM2G023239 or GRMZM2G147920 or GRMZM2G362778 or GRMZM2G147920 or GRMZM2G049568 or GRMZM2G147920 or GRMZM2G147667 or GRMZM2G147920 or GRMZM2G451357 or GRMZM2G147920 or GRMZM2G023694 or GRMZM2G147920 or GRMZM2G014917 or GRMZM2G147920 or GRMZM2G327635 or GRMZM2G147920 or GRMZM5G864266 or GRMZM2G147920 or GRMZM2G314133 or GRMZM2G147920 or GRMZM2G113821 or GRMZM2G147920 or GRMZM2G376074 or GRMZM2G147920 or GRMZM2G043542 or GRMZM2G147920 or GRMZM2G009655 or GRMZM2G147920 or GRMZM5G894518 or GRMZM2G147920 or GRMZM2G136443 or GRMZM2G147920 or GRMZM2G109977 or GRMZM2G303655 or GRMZM2G426486 or GRMZM2G303655 or GRMZM2G036186 or GRMZM2G303655 or GRMZM2G017789 or GRMZM2G303655 or GRMZM2G033375 or GRMZM2G303655 or GRMZM2G016323 or GRMZM2G303655 or AC149810.2_FGP003 or GRMZM2G303655 or GRMZM2G178120 or GRMZM2G303655 or GRMZM2G107696

1749. Ubiquitin-C-terminal-thiolester hydrolase
   H2O + Ubiquitin C-Terminal Thiolester ⇌ Thiol + Ubiquitin  (cytosol)
   Genes: GRMZM2G154621 or GRMZM2G376074 or GRMZM2G154621 or GRMZM2G071441 or GRMZM2G154621 or GRMZM2G147667 or GRMZM2G154621 or GRMZM2G451357 or GRMZM2G154621 or GRMZM2G106222 or GRMZM2G154621 or GRMZM2G164418 or GRMZM2G154621 or GRMZM2G016323 or GRMZM2G154621 or GRMZM2G072146 or GRMZM2G154621 or GRMZM2G049568 or GRMZM2G154621 or GRMZM2G113821 or GRMZM2G154621 or GRMZM2G036186 or GRMZM2G154621 or GRMZM2G009655 or GRMZM2G154621 or GRMZM2G173119 or GRMZM2G154621 or GRMZM2G447056 or GRMZM2G376074 or GRMZM2G071441 or GRMZM2G376074 or GRMZM2G147667 or GRMZM2G376074 or GRMZM2G451357 or GRMZM2G376074 or GRMZM2G106222 or GRMZM2G376074 or GRMZM2G164418 or GRMZM2G376074 or GRMZM2G016323 or GRMZM2G376074 or GRMZM2G072146 or GRMZM2G376074 or GRMZM2G049568 or GRMZM2G376074 or GRMZM2G113821 or GRMZM2G376074 or GRMZM2G036186 or GRMZM2G376074 or GRMZM2G009655 or GRMZM2G376074 or GRMZM2G173119 or GRMZM2G376074 or GRMZM2G447056 or GRMZM2G071441 or GRMZM2G147667 or GRMZM2G071441 or GRMZM2G451357 or GRMZM2G071441 or GRMZM2G106222 or GRMZM2G071441 or GRMZM2G164418 or GRMZM2G071441 or GRMZM2G016323 or GRMZM2G071441 or GRMZM2G072146 or GRMZM2G071441 or GRMZM2G049568 or GRMZM2G071441 or GRMZM2G113821 or GRMZM2G071441 or GRMZM2G036186 or GRMZM2G071441 or GRMZM2G009655 or GRMZM2G071441 or GRMZM2G173119 or GRMZM2G071441 or GRMZM2G447056 or GRMZM2G147667 or GRMZM2G451357 or GRMZM2G147667 or GRMZM2G106222 or GRMZM2G147667 or GRMZM2G164418 or GRMZM2G147667 or GRMZM2G016323 or GRMZM2G147667 or GRMZM2G072146 or GRMZM2G147667 or GRMZM2G049568 or GRMZM2G147667 or GRMZM2G113821 or GRMZM2G147667 or GRMZM2G036186 or GRMZM2G147667 or GRMZM2G009655 or GRMZM2G147667 or GRMZM2G173119 or GRMZM2G147667 or GRMZM2G447056 or GRMZM2G451357 or GRMZM2G106222 or GRMZM2G451357 or GRMZM2G164418 or GRMZM2G451357 or GRMZM2G016323 or GRMZM2G451357 or GRMZM2G072146 or GRMZM2G451357 or GRMZM2G049568 or GRMZM2G451357 or GRMZM2G113821 or GRMZM2G451357 or GRMZM2G036186 or GRMZM2G451357 or GRMZM2G009655 or GRMZM2G451357 or GRMZM2G173119 or GRMZM2G451357 or GRMZM2G447056 or GRMZM2G106222 or GRMZM2G164418 or GRMZM2G106222 or GRMZM2G016323 or GRMZM2G106222 or GRMZM2G072146 or GRMZM2G106222 or GRMZM2G049568 or GRMZM2G106222 or GRMZM2G113821 or GRMZM2G106222 or GRMZM2G036186 or GRMZM2G106222 or GRMZM2G009655 or GRMZM2G106222 or GRMZM2G173119 or GRMZM2G106222 or GRMZM2G447056 or GRMZM2G164418 or GRMZM2G016323 or GRMZM2G164418 or GRMZM2G072146 or GRMZM2G164418 or GRMZM2G049568 or GRMZM2G164418 or GRMZM2G113821 or GRMZM2G164418 or GRMZM2G036186 or GRMZM2G164418 or GRMZM2G009655 or GRMZM2G164418 or GRMZM2G173119 or GRMZM2G164418 or GRMZM2G447056 or GRMZM2G016323 or GRMZM2G072146 or GRMZM2G016323 or GRMZM2G049568 or GRMZM2G016323 or GRMZM2G113821 or GRMZM2G016323 or GRMZM2G036186 or GRMZM2G016323 or GRMZM2G009655 or GRMZM2G016323 or GRMZM2G173119 or GRMZM2G016323 or GRMZM2G447056 or GRMZM2G072146 or GRMZM2G049568 or GRMZM2G072146 or GRMZM2G113821 or GRMZM2G072146 or GRMZM2G036186 or GRMZM2G072146 or GRMZM2G009655 or GRMZM2G072146 or GRMZM2G173119 or GRMZM2G072146 or GRMZM2G447056 or GRMZM2G049568 or GRMZM2G113821 or GRMZM2G049568 or GRMZM2G036186 or GRMZM2G049568 or GRMZM2G009655 or GRMZM2G049568 or GRMZM2G173119 or GRMZM2G049568 or GRMZM2G447056 or GRMZM2G113821 or GRMZM2G036186 or GRMZM2G113821 or GRMZM2G009655 or GRMZM2G113821 or GRMZM2G173119 or GRMZM2G113821 or GRMZM2G447056 or GRMZM2G036186 or GRMZM2G009655 or GRMZM2G036186 or GRMZM2G173119 or GRMZM2G036186 or GRMZM2G447056 or GRMZM2G009655 or GRMZM2G173119 or GRMZM2G009655 or GRMZM2G447056 or GRMZM2G173119 or GRMZM2G447056